A KEGG organism pathway
Organism: Acinetobacter sp. Z1 (Prokaryotes > Bacteria > other Gammaproteobacteria > Acinetobacter)
Projected from a reference pathway through KEGG orthologs, so not all of it need apply to this organism.
Only part of this genome's gene assignments is listed here.

[Reaction sequence 1 (genes listed for only part of it)]
Step 1: 3-Phospho-D-glycerate => 3-Phosphonooxypyruvate. Reaction R01513.
Step 2: 3-Phosphonooxypyruvate => O-Phospho-L-serine. O-Phospho-L-serine + 2-Oxoglutarate <=> 3-Phosphonooxypyruvate + L-Glutamate (R04173, EC 2.6.1.52). Catalysed by phosphoserine aminotransferase: serC (NGC85_05280).
Step 3: O-Phospho-L-serine => L-Serine. O-Phospho-L-serine + H2O <=> L-Serine + Orthophosphate (R00582, EC 3.1.3.3). Catalysed by phosphoserine phosphatase: serB (NGC85_00390); phosphoserine / homoserine phosphotransferase: thrH (NGC85_03750).

[Further reactions]
2-Phospho-D-glycerate <=> Phosphoenolpyruvate. 2-Phospho-D-glycerate <=> Phosphoenolpyruvate + H2O (R00658, EC 4.2.1.11). Catalysed by enolase 1/2/3: eno (NGC85_07960).
Phosphoenolpyruvate => Oxaloacetate. Orthophosphate + Oxaloacetate <=> H2O + Phosphoenolpyruvate + CO2 (R00345, EC 4.1.1.31). Catalysed by phosphoenolpyruvate carboxylase: ppc (NGC85_00185).
Acetyl phosphate <=> Acetyl-CoA. Acetyl-CoA + Orthophosphate <=> CoA + Acetyl phosphate (R00230, EC 2.3.1.8). Catalysed by phosphate acetyltransferase: pta (NGC85_02585).
Acetate <=> Acetyl-CoA. ATP + Acetate + CoA <=> AMP + Diphosphate + Acetyl-CoA (R00235, EC 6.2.1.1). Catalysed by acetyl-CoA synthetase: acs (NGC85_00860).
Glycerone phosphate <=> D-Fructose 1,6-bisphosphate. D-Fructose 1,6-bisphosphate <=> Glycerone phosphate + D-Glyceraldehyde 3-phosphate (R01068, EC 4.1.2.13). Catalysed by fructose-bisphosphate aldolase, class II: fba (NGC85_08980).
2-Phospho-D-glycerate <=> 3-Phospho-D-glycerate (R01518, EC 5.4.2.12). Catalysed by 2,3-bisphosphoglycerate-independent phosphoglycerate mutase: gpmI (NGC85_15610).
S-Formylglutathione => Formate. S-Formylglutathione + H2O <=> Formate + Glutathione (R00527, EC 3.1.2.12). Catalysed by S-formylglutathione hydrolase: fghA (NGC85_13405).

This pathway is Methane metabolism - Acinetobacter sp. Z1.
KEGG pathway acik00680
Class: Metabolism > Energy metabolism
